One subsystem of RECON1 (escher/escher.github.io), a genome-scale metabolic model of Homo sapiens: 108 reactions and 36 genes.
The model file names no subsystems; reactions are grouped by the subsystem or pathway that their identifiers have in BiGG, VMH, KEGG or MetaCyc, so a group may be only a fragment of its pathway.

1. farnesyltranstransferase (trans,trans,cis-geranylgeranyl diphosphate-generating), EC 2.5.1.-
   Isopentenyl diphosphate + Farnesyl diphosphate => Diphosphate + trans,trans,cis-Geranylgeranyl diphosphate  (cytosol)

2. geranylgeranyltransferase (liver)
   17.6 Isopentenyl diphosphate + trans,trans,cis-Geranylgeranyl diphosphate => 17.6 Diphosphate + 0.1 Dehydrodolichol diphosphate, human liver homolog  (cytosol)

3. dehydrodolichol diphosphate phosphatase (liver)
   H2O + 0.1 Dehydrodolichol diphosphate, human liver homolog => 0.1 Dehydrodolichol phosphate, human liver homolog + Phosphate + h(c)  (cytosol)

4. dehydrodolichol phosphate phosphatase (liver)
   0.1 Dehydrodolichol phosphate, human liver homolog + H2O => Phosphate + 0.1 Dehydrodolichol, human liver homolog  (cytosol)

5. dehydrodolichol reductase (liver)
   NADPH + 0.1 Dehydrodolichol, human liver homolog + h(c) => NADP+ + 0.1 Dolichol, human liver homolog  (cytosol)

6. dolichol diffusion, human (liver)
   0.1 Dolichol, human liver homolog [endoplasmic reticulum] <=> 0.1 Dolichol, human liver homolog [cytosol]

7. Dolichol kinase, human (liver)
   CTP + 0.1 Dolichol, human liver homolog => CDP + 0.1 Dolichol phosphate, human liver homolog + h(c)  (cytosol)

8. Dolichyl-phosphate D-mannosyltransferase (liver)
   0.1 Dolichol phosphate, human liver homolog + GDP-D-mannose => GDP + 0.1 Dolichyl phosphate D-mannose, human liver homolog  (cytosol)
   Genes: (DPM3 and DPM1 and DPM2) or (DPM3 and DPM1 and DPM2) or (DPM3 and DPM1 and DPM2) or (DPM3 and DPM1 and DPM2)

9. dolichol-phosphate mannose flippase (liver)
   0.1 Dolichyl phosphate D-mannose, human liver homolog [cytosol] => 0.1 Dolichyl phosphate D-mannose, human liver homolog [endoplasmic reticulum]

10. dolichyl-phosphate-mannose-glycolipid alpha-mannosyltransferase (liver)
   0.1 Dolichyl phosphate D-mannose, human liver homolog + 0.1 (alpha-D-Mannosyl)4-beta-D-mannosyl-diacetylchitobiosyldiphosphodolichol, human liver homolog => 0.1 (alpha-D-Mannosyl)5-beta-D-mannosyl-diacetylchitobiosyldiphosphodolichol, human liver homolog + H+ + 0.1 Dolichol phosphate, human liver homolog  (endoplasmic reticulum)
   Genes: ALG3 or ALG3 or ALG3 or ALG3

11. Dolichol-phosphate phosphohydrolase, human (liver)
   H2O + 0.1 Dolichol phosphate, human liver homolog => Phosphate + 0.1 Dolichol, human liver homolog  (endoplasmic reticulum)

12. dolichol phosphate flippase (liver)
   0.1 Dolichol phosphate, human liver homolog [endoplasmic reticulum] => 0.1 Dolichol phosphate, human liver homolog [cytosol]

13. UDP-GlcNAc:dolichol-phosphate GlcNAc phosphotransferase (liver)
   uacgam(c) + 0.1 Dolichol phosphate, human liver homolog => UMP + 0.1 N-Acetyl-D-glucosaminyldiphosphodolichol, human liver homolog  (cytosol)
   Genes: DPAGT1 or DPAGT1

14. UDP-GlcNAc:N-acetyl-D-glucosaminyl diphosphodolichol N-acetyl-D-glucosaminyltransferase (liver)
   uacgam(c) + 0.1 N-Acetyl-D-glucosaminyldiphosphodolichol, human liver homolog => udp(c) + 0.1 N,N'-Diacetylchitobiosyldiphosphodolichol, human liver homolog + h(c)  (cytosol)

15. GDPmannose:chitobiosyldiphosphodolichol beta-D-mannosyltransferase (liver)
   GDP-D-mannose + 0.1 N,N'-Diacetylchitobiosyldiphosphodolichol, human liver homolog => GDP + 0.1 beta-D-Mannosyldiacetylchitobiosyldiphosphodolichol, human liver homolog + h(c)  (cytosol)
   Genes: ALG1

16. dehydrodolichol reductase (uterus)
   NADPH + h(c) + 0.1 Dehydrodolichol, human uterine homolog => NADP+ + 0.1 Dolichol, human uterine homolog  (cytosol)

17. dolichol diffusion, human (uterus)
   0.1 Dolichol, human uterine homolog [endoplasmic reticulum] <=> 0.1 Dolichol, human uterine homolog [cytosol]

18. Dolichol kinase, human (uterus)
   CTP + 0.1 Dolichol, human uterine homolog => CDP + 0.1 Dolichol phosphate, human uterine homolog + h(c)  (cytosol)

19. Dolichyl-phosphate D-mannosyltransferase (uterus)
   0.1 Dolichol phosphate, human uterine homolog + GDP-D-mannose => GDP + 0.1 Dolichyl phosphate D-mannose, human uterine homolog  (cytosol)
   Genes: (DPM3 and DPM1 and DPM2) or (DPM3 and DPM1 and DPM2) or (DPM3 and DPM1 and DPM2) or (DPM3 and DPM1 and DPM2)

20. dolichol-phosphate mannose flippase (uterus)
   0.1 Dolichyl phosphate D-mannose, human uterine homolog [cytosol] => 0.1 Dolichyl phosphate D-mannose, human uterine homolog [endoplasmic reticulum]

21. dolichyl-phosphate-mannose-glycolipid alpha-mannosyltransferase (uterus)
   0.1 (alpha-D-Mannosyl)4-beta-D-mannosyl-diacetylchitobiosyldiphosphodolichol, human uterine homolog + 0.1 Dolichyl phosphate D-mannose, human uterine homolog => 0.1 Dolichol phosphate, human uterine homolog + H+ + 0.1 (alpha-D-Mannosyl)5-beta-D-mannosyl-diacetylchitobiosyldiphosphodolichol, human uterine homolog  (endoplasmic reticulum)
   Genes: ALG3 or ALG3 or ALG3 or ALG3

22. Dolichol-phosphate phosphohydrolase, human (uterus)
   0.1 Dolichol phosphate, human uterine homolog + H2O => Phosphate + 0.1 Dolichol, human uterine homolog  (endoplasmic reticulum)

23. dolichol phosphate flippase (uterus)
   0.1 Dolichol phosphate, human uterine homolog [endoplasmic reticulum] => 0.1 Dolichol phosphate, human uterine homolog [cytosol]

24. UDP-GlcNAc:dolichol-phosphate GlcNAc phosphotransferase (uterus)
   uacgam(c) + 0.1 Dolichol phosphate, human uterine homolog => 0.1 N-Acetyl-D-glucosaminyldiphosphodolichol, human uterine homolog + UMP  (cytosol)
   Genes: DPAGT1 or DPAGT1

25. UDP-GlcNAc:N-acetyl-D-glucosaminyl diphosphodolichol N-acetyl-D-glucosaminyltransferase (uterus)
   uacgam(c) + 0.1 N-Acetyl-D-glucosaminyldiphosphodolichol, human uterine homolog => udp(c) + 0.1 N,N'-Diacetylchitobiosyldiphosphodolichol, human uterine homolog + h(c)  (cytosol)

26. GDPmannose:chitobiosyldiphosphodolichol beta-D-mannosyltransferase (uterus)
   0.1 N,N'-Diacetylchitobiosyldiphosphodolichol, human uterine homolog + GDP-D-mannose => GDP + h(c) + 0.1 beta-D-Mannosyldiacetylchitobiosyldiphosphodolichol, human uterine homolog  (cytosol)
   Genes: ALG1

27. Glycolipid 1,3-alpha-D-mannosyltransferase (uterus)
   GDP-D-mannose + 0.1 beta-D-Mannosyldiacetylchitobiosyldiphosphodolichol, human uterine homolog => 0.1 alpha-D-mannosyl-beta-D-mannosyl-diacylchitobiosyldiphosphodolichol, human uterine homolog + GDP + h(c)  (cytosol)
   Genes: ALG2 or ALG2

28. Glycolipid 1,6-alpha-D-mannosyltransferase (uterus)
   GDP-D-mannose + 0.1 alpha-D-mannosyl-beta-D-mannosyl-diacylchitobiosyldiphosphodolichol, human uterine homolog => GDP + h(c) + 0.1 (alpha-D-mannosyl)2-beta-D-mannosyl-diacetylchitobiosyldiphosphodolichol, human uterine homolog  (cytosol)

29. Glycolipid 1,2-alpha-D-mannosyltransferase (uterus)
   GDP-D-mannose + 0.1 (alpha-D-mannosyl)2-beta-D-mannosyl-diacetylchitobiosyldiphosphodolichol, human uterine homolog => 0.1 (alpha-D-mannosyl)3-beta-D-mannosyl-diacetylchitodiphosphodolichol, human uterine homolog + GDP + h(c)  (cytosol)

30. Glycolipid 1,2-alpha-D-mannosyltransferase (uterus)
   GDP-D-mannose + 0.1 (alpha-D-mannosyl)3-beta-D-mannosyl-diacetylchitodiphosphodolichol, human uterine homolog => 0.1 (alpha-D-Mannosyl)4-beta-D-mannosyl-diacetylchitobiosyldiphosphodolichol, human uterine homolog + GDP + h(c)  (cytosol)

31. m4mpdol flippase
   (alpha-D-Mannosyl)4-beta-D-mannosyl-diacetylchitobiosyldiphosphodolichol, human uterine homolog [cytosol] => (alpha-D-Mannosyl)4-beta-D-mannosyl-diacetylchitobiosyldiphosphodolichol, human uterine homolog [endoplasmic reticulum]

32. UDPglucose:dolichyl-phosphate beta-D-glucosyltransferase (uterus)
   0.1 Dolichol phosphate, human uterine homolog + UDPglucose => 0.1 Dolichyl beta-D-glucosyl phosphate, human uterine homolog + udp(c)  (cytosol)
   Genes: ALG5

33. Dolichyl beta-D-glucosyl phosphate flippase (uterus)
   0.1 Dolichyl beta-D-glucosyl phosphate, human uterine homolog [cytosol] => 0.1 Dolichyl beta-D-glucosyl phosphate, human uterine homolog [endoplasmic reticulum]

34. Dolichyl-beta-D-glucosyl-phosphate dolichylphosphohydrolase (uterus)
   H2O + 0.1 Dolichyl beta-D-glucosyl phosphate, human uterine homolog => 0.1 Dolichol phosphate, human uterine homolog + D-Glucose + H+  (endoplasmic reticulum)

35. dolichyl-phosphate-glucose-glycolipid alpha-glucosyltransferase (uterus)
   0.1 (alpha-D-Mannosyl)8-beta-D-mannosyl-diacetylchitobiosyldiphosphodolichol, human uterine homolog + 0.1 Dolichyl beta-D-glucosyl phosphate, human uterine homolog => 0.1 Dolichol phosphate, human uterine homolog + 0.1 alpha-D-Glucosyl-(alpha-D-mannosyl)8-beta-D-mannosyl-diacetylchitobiosyldiphosphodolichol, human uterine homolog + H+  (endoplasmic reticulum)
   Genes: ALG6

36. dolichyl-phosphate-glucose-glycolipid alpha-glucosyltransferase (uterus)
   0.1 Dolichyl beta-D-glucosyl phosphate, human uterine homolog + 0.1 alpha-D-Glucosyl-(alpha-D-mannosyl)8-beta-D-mannosyl-diacetylchitobiosyldiphosphodolichol, human uterine homolog => 0.1 Dolichol phosphate, human uterine homolog + 0.1 (alpha-D-Glucosyl)2-(alpha-D-mannosyl)8-beta-D-mannosyl-diacetylchitobiosyldiphosphodolichol, human uterine homolog + H+  (endoplasmic reticulum)
   Genes: ALG8 or ALG8 or ALG8

37. dolichyl-phosphate-glucose-glycolipid alpha-glucosyltransferase (uterus)
   0.1 Dolichyl beta-D-glucosyl phosphate, human uterine homolog + 0.1 (alpha-D-Glucosyl)2-(alpha-D-mannosyl)8-beta-D-mannosyl-diacetylchitobiosyldiphosphodolichol, human uterine homolog => 0.1 Dolichol phosphate, human uterine homolog + H+ + 0.1 (alpha-D-Glucosyl)3-(alpha-D-mannosyl)8-beta-D-mannosyl-diacetylchitobiosyldiphosphodolichol, human uterine homolog  (endoplasmic reticulum)
   Genes: ALG10

38. Dolichyl-diphosphooligosaccharide:protein-L-asparagine oligopolysaccharidotransferase (uterus)
   0.1 (alpha-D-Glucosyl)3-(alpha-D-mannosyl)8-beta-D-mannosyl-diacetylchitobiosyldiphosphodolichol, human uterine homolog + protein-linked asparagine residue (N-glycosylation site) => H+ + (alpha-D-Glucosyl)3-(alpha-D-mannosyl)8-beta-D-mannosyl-diacetylchitobiosyl-L-asparagine (protein) + 0.1 Dolichol diphosphate, human uterine homolog  (endoplasmic reticulum)
   Genes: DAD1 and DDOST and RPN1 and RPN2

39. Dolichyl-diphosphate phosphohydrolase, human (uterus)
   H2O + 0.1 Dolichol diphosphate, human uterine homolog => 0.1 Dolichol phosphate, human uterine homolog + Phosphate + H+  (endoplasmic reticulum)
   Genes: DOLPP1

40. g3m8masn transport from endoplasmic reticulum to Golgi apparatus
   (alpha-D-Glucosyl)3-(alpha-D-mannosyl)8-beta-D-mannosyl-diacetylchitobiosyl-L-asparagine (protein) [endoplasmic reticulum] => (alpha-D-Glucosyl)3-(alpha-D-mannosyl)8-beta-D-mannosyl-diacetylchitobiosyl-L-asparagine (protein) [Golgi apparatus]

41. Endomannosidase (glc3man-producing), Golgi apparatus
   (alpha-D-Glucosyl)3-(alpha-D-mannosyl)8-beta-D-mannosyl-diacetylchitobiosyl-L-asparagine (protein) + H2O => (alpha-D-mannosyl)7-beta-D-mannosyl-diacetylchitobiosyl-L-asparagine, isoform A (protein) + glucose-1,2-(2)[glucose-1,3]-mannose oligosaccharide  (Golgi apparatus)

42. mannosyl-oligosaccharide 1,2-alpha-mannosidase, Golgi apparatus
   (alpha-D-mannosyl)7-beta-D-mannosyl-diacetylchitobiosyl-L-asparagine, isoform A (protein) + H2O => (alpha-D-mannosyl)6-beta-D-mannosyl-diacetylchitobiosyl-L-asparagine (protein) + D-Mannose  (Golgi apparatus)
   Genes: MAN1C1

43. mannosyl-oligosaccharide 1,2-alpha-mannosidase, Golgi apparatus
   (alpha-D-mannosyl)6-beta-D-mannosyl-diacetylchitobiosyl-L-asparagine (protein) + H2O => (alpha-D-mannosyl)5-beta-D-mannosyl-diacetylchitobiosyl-L-asparagine (protein) + D-Mannose  (Golgi apparatus)
   Genes: MAN1C1

44. mannosyl-oligosaccharide 1,2-alpha-mannosidase, Golgi apparatus
   (alpha-D-mannosyl)5-beta-D-mannosyl-diacetylchitobiosyl-L-asparagine (protein) + H2O => D-Mannose + (alpha-D-mannosyl)4-beta-D-mannosyl-diacetylchitobiosyl-L-asparagine (protein)  (Golgi apparatus)
   Genes: MAN1A1 or MAN1A2 or MAN1C1

45. alpha-1,3-mannosyl-glycoprotein 2-beta-N-acetylglucosaminyltransferase
   UDP-N-acetyl-D-glucosamine + (alpha-D-mannosyl)4-beta-D-mannosyl-diacetylchitobiosyl-L-asparagine (protein) => (N-acetyl-D-glucosaminyl-(alpha-D-mannosyl)4-beta-D-mannosyl-diacetylchitobiosyl)-L-asparagine (protein) + UDP + H+  (Golgi apparatus)
   Genes: MGAT1

46. mannosyl-oligosaccharide 1,3-1,6-alpha-mannosidase
   (N-acetyl-D-glucosaminyl-(alpha-D-mannosyl)4-beta-D-mannosyl-diacetylchitobiosyl)-L-asparagine (protein) + 2 H2O => (N-acetyl-D-glucosaminyl-(alpha-D-mannosyl)2-beta-D-mannosyl-diacetylchitobiosyl)-L-asparagine (protein) + 2 D-Mannose  (Golgi apparatus)
   Genes: MAN2A1 or MAN2A2

47. alpha-1,6-mannosyl-glycoprotein 2-beta-N-acetylglucosaminyltransferase
   UDP-N-acetyl-D-glucosamine + (N-acetyl-D-glucosaminyl-(alpha-D-mannosyl)2-beta-D-mannosyl-diacetylchitobiosyl)-L-asparagine (protein) => ((N-acetyl-D-glucosaminyl)2-(alpha-D-mannosyl)2-beta-D-mannosyl-diacetylchitobiosyl)-L-asparagine (protein) + UDP + H+  (Golgi apparatus)
   Genes: MGAT2

48. glycoprotein 6-alpha-L-fucosyltransferase
   ((N-acetyl-D-glucosaminyl)2-(alpha-D-mannosyl)2-beta-D-mannosyl-diacetylchitobiosyl)-L-asparagine (protein) + GDP-L-fucose => GDP + H+ + N4-{N-Acetyl-beta-D-glucosaminyl-(1,2)-alpha-D-mannosyl-(1,3)-[N-acetyl-beta-D-glucosaminyl-(1,2)-alpha-D-mannosyl-(1,6)]-beta-D-mannosyl-(1,4)-N-acetyl-beta-D-glucosaminyl-(1,4)-[alpha-L-fucosyl-(1,6)]-N-acetyl-beta-D-glucosaminyl}asparagine  (Golgi apparatus)
   Genes: FUT8 or FUT8 or FUT8 or FUT8 or FUT8

49. beta-N-acetylglucosaminylglycopeptide beta-1,4-galactosyltransferase
   N4-{N-Acetyl-beta-D-glucosaminyl-(1,2)-alpha-D-mannosyl-(1,3)-[N-acetyl-beta-D-glucosaminyl-(1,2)-alpha-D-mannosyl-(1,6)]-beta-D-mannosyl-(1,4)-N-acetyl-beta-D-glucosaminyl-(1,4)-[alpha-L-fucosyl-(1,6)]-N-acetyl-beta-D-glucosaminyl}asparagine + 2 UDPgalactose => 2 H+ + 2 UDP + {[galactosyl-(1,4)-N-Acetyl-glucosaminyl-(1,2)-mannosyl-(1,3)-],[N-acetyl-glucosaminyl-(1,2)-mannosyl-(1,6)-]mannosyl-(1,4)-N-acetyl-glucosaminyl-(1,4)-[fucosyl-(1,6)]-N-acetyl-glucosaminyl}asparagine  (Golgi apparatus)
   Genes: B4GALT1 or B4GALT3 or B4GALT2 or B4GALT5 or B4GALT2

50. beta-galactoside alpha-2,6-sialyltransferase
   2 CMP-N-acetylneuraminate + {[galactosyl-(1,4)-N-Acetyl-glucosaminyl-(1,2)-mannosyl-(1,3)-],[N-acetyl-glucosaminyl-(1,2)-mannosyl-(1,6)-]mannosyl-(1,4)-N-acetyl-glucosaminyl-(1,4)-[fucosyl-(1,6)]-N-acetyl-glucosaminyl}asparagine => 2 H+ + 2 CMP + PA6  (Golgi apparatus)
   Genes: ST6GAL1 or ST6GAL1 or ST6GAL1

51. alpha-1,3-mannosyl-glycoprotein 4-beta-N-acetylglucosaminyltransferase
   UDP-N-acetyl-D-glucosamine + ((N-acetyl-D-glucosaminyl)2-(alpha-D-mannosyl)2-beta-D-mannosyl-diacetylchitobiosyl)-L-asparagine (protein) => ((N-acetyl-D-glucosaminyl)3-(alpha-D-mannosyl)2-beta-D-mannosyl-diacetylchitobiosyl)-L-asparagine (protein) + UDP + H+  (Golgi apparatus)
   Genes: MGAT4A or MGAT4B or MGAT4B

52. alpha-1,6-mannosyl-glycoprotein 6-beta-N-acetylglucosaminyltransferase
   UDP-N-acetyl-D-glucosamine + ((N-acetyl-D-glucosaminyl)3-(alpha-D-mannosyl)2-beta-D-mannosyl-diacetylchitobiosyl)-L-asparagine (protein) => H+ + ((N-acetyl-D-glucosaminyl)4-(alpha-D-mannosyl)2-beta-D-mannosyl-diacetylchitobiosyl)-L-asparagine (protein) + UDP  (Golgi apparatus)
   Genes: MGAT5

53. alpha-1,6-mannosyl-glycoprotein 4-beta-N-acetylglucosaminyltransferase
   ((N-acetyl-D-glucosaminyl)4-(alpha-D-mannosyl)2-beta-D-mannosyl-diacetylchitobiosyl)-L-asparagine (protein) + UDP-N-acetyl-D-glucosamine => H+ + ((N-acetyl-D-glucosaminyl)5-(alpha-D-mannosyl)2-beta-D-mannosyl-diacetylchitobiosyl)-L-asparagine (protein) + UDP  (Golgi apparatus)

54. beta-1,4-mannosyl-glycoprotein 4-beta-N-acetylglucosaminyltransferase
   UDP-N-acetyl-D-glucosamine + ((N-acetyl-D-glucosaminyl)2-(alpha-D-mannosyl)2-beta-D-mannosyl-diacetylchitobiosyl)-L-asparagine (protein) => H+ + UDP + N-Acetyl-beta-D-glucosaminyl-1,2-alpha-D-mannosyl-1,3-(N-acetyl-beta-D-glucosaminyl-1,2-alpha-D-mannosyl-1,6)-(N-acetyl-beta-D-glucosaminyl-1,4)-beta-D-mannosyl-1,4-N-acetyl-beta-D-glucosaminyl-R  (Golgi apparatus)
   Genes: MGAT3

55. mannosyl-oligosaccharide 1,2-alpha-mannosidase, Golgi apparatus
   (alpha-D-mannosyl)7-beta-D-mannosyl-diacetylchitobiosyl-L-asparagine, isoform A (protein) + H2O => D-Mannose + (alpha-D-mannosyl)6-beta-D-mannosyl-diacetylchitobiosyl-L-asparagine (protein)  (Golgi apparatus)
   Genes: MAN1A1 or MAN1A2 or MAN1C1

56. mannosyl-oligosaccharide 1,2-alpha-mannosidase, Golgi apparatus
   (alpha-D-mannosyl)6-beta-D-mannosyl-diacetylchitobiosyl-L-asparagine (protein) + H2O => (alpha-D-mannosyl)5-beta-D-mannosyl-diacetylchitobiosyl-L-asparagine (protein) + D-Mannose  (Golgi apparatus)
   Genes: MAN1A1 or MAN1A2 or MAN1C1

57. mannosyl-oligosaccharide glucosidase, endoplasmic reticulum
   (alpha-D-Glucosyl)3-(alpha-D-mannosyl)8-beta-D-mannosyl-diacetylchitobiosyl-L-asparagine (protein) + H2O => (alpha-D-Glucosyl)2-(alpha-D-mannosyl)8-beta-D-mannosyl-diacetylchitobiosyl-L-asparagine (protein) + D-Glucose  (endoplasmic reticulum)
   Genes: MOGS

58. g2m8masn transport from endoplasmic reticulum to Golgi apparatus
   (alpha-D-Glucosyl)2-(alpha-D-mannosyl)8-beta-D-mannosyl-diacetylchitobiosyl-L-asparagine (protein) [endoplasmic reticulum] => (alpha-D-Glucosyl)2-(alpha-D-mannosyl)8-beta-D-mannosyl-diacetylchitobiosyl-L-asparagine (protein) [Golgi apparatus]

59. Endomannosidase (glc2man-producing), Golgi apparatus
   (alpha-D-Glucosyl)2-(alpha-D-mannosyl)8-beta-D-mannosyl-diacetylchitobiosyl-L-asparagine (protein) + H2O => (2)[glucose-1,3]-mannose oligosaccharide + (alpha-D-mannosyl)7-beta-D-mannosyl-diacetylchitobiosyl-L-asparagine, isoform A (protein)  (Golgi apparatus)

60. mannosyl-oligosaccharide glucosidase, endoplasmic reticulum
   (alpha-D-Glucosyl)2-(alpha-D-mannosyl)8-beta-D-mannosyl-diacetylchitobiosyl-L-asparagine (protein) + H2O => D-Glucose + (alpha-D-Glucosyl)-(alpha-D-mannosyl)8-beta-D-mannosyl-diacetylchitobiosyl-L-asparagine (protein)  (endoplasmic reticulum)

61. g1m8masn transport from endoplasmic reticulum to Golgi apparatus
   (alpha-D-Glucosyl)-(alpha-D-mannosyl)8-beta-D-mannosyl-diacetylchitobiosyl-L-asparagine (protein) [endoplasmic reticulum] => (alpha-D-Glucosyl)-(alpha-D-mannosyl)8-beta-D-mannosyl-diacetylchitobiosyl-L-asparagine (protein) [Golgi apparatus]

62. Endomannosidase (glc1man-producing), Golgi apparatus
   (alpha-D-Glucosyl)-(alpha-D-mannosyl)8-beta-D-mannosyl-diacetylchitobiosyl-L-asparagine (protein) + H2O => glucose-1,3-mannose oligosaccharide + (alpha-D-mannosyl)7-beta-D-mannosyl-diacetylchitobiosyl-L-asparagine, isoform A (protein)  (Golgi apparatus)

63. mannosidase I, endoplasmic reticulum (g1m7masnB-producing)
   (alpha-D-Glucosyl)-(alpha-D-mannosyl)8-beta-D-mannosyl-diacetylchitobiosyl-L-asparagine (protein) + H2O => glucosyl-(alpha-D-mannosyl)7-beta-D-mannosyl-diacetylchitobiosyl-L-asparagine, isoform B (protein) + D-Mannose  (endoplasmic reticulum)
   Genes: MAN1B1

64. g1m7masnC endoplasmic reticulum to Golgi transport
   glucosyl-(alpha-D-mannosyl)7-beta-D-mannosyl-diacetylchitobiosyl-L-asparagine, isoform B (protein) [endoplasmic reticulum] => glucosyl-(alpha-D-mannosyl)7-beta-D-mannosyl-diacetylchitobiosyl-L-asparagine, isoform B (protein) [Golgi apparatus]

65. Endomannosidase (m6masnB2-producing), Golgi apparatus
   glucosyl-(alpha-D-mannosyl)7-beta-D-mannosyl-diacetylchitobiosyl-L-asparagine, isoform B (protein) + H2O => glucose-1,3-mannose oligosaccharide + (alpha-D-mannosyl)6-beta-D-mannosyl-diacetylchitobiosyl-L-asparagine (protein)  (Golgi apparatus)

66. mannosyl-oligosaccharide 1,2-alpha-mannosidase, Golgi apparatus
   (alpha-D-mannosyl)6-beta-D-mannosyl-diacetylchitobiosyl-L-asparagine (protein) + H2O => (alpha-D-mannosyl)5-beta-D-mannosyl-diacetylchitobiosyl-L-asparagine (protein) + D-Mannose  (Golgi apparatus)
   Genes: MAN1A1 or MAN1C1 or MAN1A2

67. mannosyl-oligosaccharide 1,2-alpha-mannosidase, Golgi apparatus
   (alpha-D-mannosyl)5-beta-D-mannosyl-diacetylchitobiosyl-L-asparagine (protein) + H2O => (alpha-D-mannosyl)4-beta-D-mannosyl-diacetylchitobiosyl-L-asparagine (protein) + D-Mannose  (Golgi apparatus)
   Genes: MAN1A1 or MAN1A2 or MAN1C1

68. mannosyl-oligosaccharide 1,2-alpha-mannosidase, Golgi apparatus
   (alpha-D-mannosyl)6-beta-D-mannosyl-diacetylchitobiosyl-L-asparagine (protein) + H2O => D-Mannose + (alpha-D-mannosyl)5-beta-D-mannosyl-diacetylchitobiosyl-L-asparagine (protein)  (Golgi apparatus)
   Genes: MAN1A2 or MAN1C1 or MAN1A1

69. mannosyl-oligosaccharide 1,2-alpha-mannosidase, Golgi apparatus
   (alpha-D-mannosyl)5-beta-D-mannosyl-diacetylchitobiosyl-L-asparagine (protein) + H2O => D-Mannose + (alpha-D-mannosyl)4-beta-D-mannosyl-diacetylchitobiosyl-L-asparagine (protein)  (Golgi apparatus)
   Genes: MAN1A2 or MAN1C1 or MAN1A1

70. mannosidase II, endoplasmic reticulum (g1m6masnB1-producing)
   H2O + glucosyl-(alpha-D-mannosyl)7-beta-D-mannosyl-diacetylchitobiosyl-L-asparagine, isoform B (protein) => glucosyl-(alpha-D-mannosyl)6-beta-D-mannosyl-diacetylchitobiosyl-L-asparagine (protein) + D-Mannose  (endoplasmic reticulum)

71. g1m6masnB1 endoplasmic reticulum to Golgi transport
   glucosyl-(alpha-D-mannosyl)6-beta-D-mannosyl-diacetylchitobiosyl-L-asparagine (protein) [endoplasmic reticulum] => glucosyl-(alpha-D-mannosyl)6-beta-D-mannosyl-diacetylchitobiosyl-L-asparagine (protein) [Golgi apparatus]

72. Endomannosidase (m5masnB1-producing), Golgi apparatus
   glucosyl-(alpha-D-mannosyl)6-beta-D-mannosyl-diacetylchitobiosyl-L-asparagine (protein) + H2O => glucose-1,3-mannose oligosaccharide + (alpha-D-mannosyl)5-beta-D-mannosyl-diacetylchitobiosyl-L-asparagine (protein)  (Golgi apparatus)

73. mannosidase II, endoplasmic reticulum (g1m7masnC-producing)
   (alpha-D-Glucosyl)-(alpha-D-mannosyl)8-beta-D-mannosyl-diacetylchitobiosyl-L-asparagine (protein) + H2O => glucosyl-(alpha-D-mannosyl)7-beta-D-mannosyl-diacetylchitobiosyl-L-asparagine, isoform C (protein) + D-Mannose  (endoplasmic reticulum)

74. g1m7masnC endoplasmic reticulum to Golgi transport
   glucosyl-(alpha-D-mannosyl)7-beta-D-mannosyl-diacetylchitobiosyl-L-asparagine, isoform C (protein) [endoplasmic reticulum] => glucosyl-(alpha-D-mannosyl)7-beta-D-mannosyl-diacetylchitobiosyl-L-asparagine, isoform C (protein) [Golgi apparatus]

75. Endomannosidase (m6masnC-producing), Golgi apparatus
   glucosyl-(alpha-D-mannosyl)7-beta-D-mannosyl-diacetylchitobiosyl-L-asparagine, isoform C (protein) + H2O => glucose-1,3-mannose oligosaccharide + (alpha-D-mannosyl)6-beta-D-mannosyl-diacetylchitobiosyl-L-asparagine (protein)  (Golgi apparatus)

76. mannosidase I, endoplasmic reticulum (g1m6masnB1-producing)
   H2O + glucosyl-(alpha-D-mannosyl)7-beta-D-mannosyl-diacetylchitobiosyl-L-asparagine, isoform C (protein) => glucosyl-(alpha-D-mannosyl)6-beta-D-mannosyl-diacetylchitobiosyl-L-asparagine (protein) + D-Mannose  (endoplasmic reticulum)
   Genes: MAN1B1

77. mannosyl-oligosaccharide glucosidase, endoplasmic reticulum
   (alpha-D-Glucosyl)-(alpha-D-mannosyl)8-beta-D-mannosyl-diacetylchitobiosyl-L-asparagine (protein) + H2O => D-Glucose + (alpha-D-mannosyl)8-beta-D-mannosyl-diacetylchitobiosyl-L-asparagine (protein)  (endoplasmic reticulum)

78. m8masn transport from ER to Golgi apparatus
   (alpha-D-mannosyl)8-beta-D-mannosyl-diacetylchitobiosyl-L-asparagine (protein) [endoplasmic reticulum] => (alpha-D-mannosyl)8-beta-D-mannosyl-diacetylchitobiosyl-L-asparagine (protein) [Golgi apparatus]

79. mannosyl-oligosaccharide 1,2-alpha-mannosidase, Golgi apparatus
   (alpha-D-mannosyl)8-beta-D-mannosyl-diacetylchitobiosyl-L-asparagine (protein) + H2O => (alpha-D-mannosyl)7-beta-D-mannosyl-diacetylchitobiosyl-L-asparagine, isoform A (protein) + D-Mannose  (Golgi apparatus)
   Genes: MAN1A1 or MAN1A2 or MAN1C1

80. mannosyl-oligosaccharide 1,2-alpha-mannosidase, Golgi apparatus
   (alpha-D-mannosyl)8-beta-D-mannosyl-diacetylchitobiosyl-L-asparagine (protein) + H2O => D-Mannose + (alpha-D-mannosyl)7-beta-D-mannosyl-diacetylchitobiosyl-L-asparagine, isoform C (protein)  (Golgi apparatus)
   Genes: MAN1A1 or MAN1A2 or MAN1C1

81. mannosyl-oligosaccharide 1,2-alpha-mannosidase, Golgi apparatus
   H2O + (alpha-D-mannosyl)7-beta-D-mannosyl-diacetylchitobiosyl-L-asparagine, isoform C (protein) => D-Mannose + (alpha-D-mannosyl)6-beta-D-mannosyl-diacetylchitobiosyl-L-asparagine (protein)  (Golgi apparatus)
   Genes: MAN1A1 or MAN1A2 or MAN1C1

82. mannosyl-oligosaccharide 1,2-alpha-mannosidase, endoplasmic reticulum
   H2O + (alpha-D-mannosyl)8-beta-D-mannosyl-diacetylchitobiosyl-L-asparagine (protein) => (alpha-D-mannosyl)7-beta-D-mannosyl-diacetylchitobiosyl-L-asparagine, isoform B (protein) + D-Mannose  (endoplasmic reticulum)
   Genes: MAN1B1

83. m7masnB transport from endoplasmic reticulum to Golgi apparatus
   (alpha-D-mannosyl)7-beta-D-mannosyl-diacetylchitobiosyl-L-asparagine, isoform B (protein) [endoplasmic reticulum] => (alpha-D-mannosyl)7-beta-D-mannosyl-diacetylchitobiosyl-L-asparagine, isoform B (protein) [Golgi apparatus]

84. mannosyl-oligosaccharide 1,2-alpha-mannosidase, Golgi apparatus
   (alpha-D-mannosyl)7-beta-D-mannosyl-diacetylchitobiosyl-L-asparagine, isoform B (protein) + H2O => D-Mannose + (alpha-D-mannosyl)6-beta-D-mannosyl-diacetylchitobiosyl-L-asparagine (protein)  (Golgi apparatus)
   Genes: MAN1A1 or MAN1A2 or MAN1C1

85. mannosyl-oligosaccharide 1,2-alpha-mannosidase, Golgi apparatus
   (alpha-D-mannosyl)6-beta-D-mannosyl-diacetylchitobiosyl-L-asparagine (protein) + H2O => (alpha-D-mannosyl)5-beta-D-mannosyl-diacetylchitobiosyl-L-asparagine (protein) + D-Mannose  (Golgi apparatus)
   Genes: MAN1A1 or MAN1A2 or MAN1C1

86. mannosyl-oligosaccharide 1,2-alpha-mannosidase, Golgi apparatus
   (alpha-D-mannosyl)7-beta-D-mannosyl-diacetylchitobiosyl-L-asparagine, isoform B (protein) + H2O => D-Mannose + (alpha-D-mannosyl)6-beta-D-mannosyl-diacetylchitobiosyl-L-asparagine (protein)  (Golgi apparatus)
   Genes: MAN1A1 or MAN1A2 or MAN1C1

87. dolichyl-phosphate-mannose-glycolipid alpha-mannosyltransferase (uterus)
   0.1 Dolichyl phosphate D-mannose, human uterine homolog + 0.1 (alpha-D-Mannosyl)5-beta-D-mannosyl-diacetylchitobiosyldiphosphodolichol, human uterine homolog => 0.1 Dolichol phosphate, human uterine homolog + 0.1 (alpha-D-Mannosyl)6-beta-D-mannosyl-diacetylchitobiosyldiphosphodolichol, human uterine homolog + H+  (endoplasmic reticulum)

88. dolichyl-phosphate-mannose-glycolipid alpha-mannosyltransferase (uterus)
   0.1 (alpha-D-Mannosyl)6-beta-D-mannosyl-diacetylchitobiosyldiphosphodolichol, human uterine homolog + 0.1 Dolichyl phosphate D-mannose, human uterine homolog => 0.1 Dolichol phosphate, human uterine homolog + H+ + 0.1 (alpha-D-Mannosyl)7-beta-D-mannosyl-diacetylchitobiosyldiphosphodolichol, human uterine homolog  (endoplasmic reticulum)
   Genes: ALG12

89. dolichyl-phosphate-mannose-glycolipid alpha-mannosyltransferase (uterus)
   0.1 (alpha-D-Mannosyl)7-beta-D-mannosyl-diacetylchitobiosyldiphosphodolichol, human uterine homolog + 0.1 Dolichyl phosphate D-mannose, human uterine homolog => 0.1 Dolichol phosphate, human uterine homolog + 0.1 (alpha-D-Mannosyl)8-beta-D-mannosyl-diacetylchitobiosyldiphosphodolichol, human uterine homolog + H+  (endoplasmic reticulum)

90. Glycolipid 1,3-alpha-D-mannosyltransferase (liver)
   GDP-D-mannose + 0.1 beta-D-Mannosyldiacetylchitobiosyldiphosphodolichol, human liver homolog => GDP + h(c) + 0.1 alpha-D-mannosyl-beta-D-mannosyl-diacylchitobiosyldiphosphodolichol, human liver homolog  (cytosol)
   Genes: ALG2 or ALG2

91. Glycolipid 1,6-alpha-D-mannosyltransferase (liver)
   GDP-D-mannose + 0.1 alpha-D-mannosyl-beta-D-mannosyl-diacylchitobiosyldiphosphodolichol, human liver homolog => GDP + h(c) + 0.1 (alpha-D-mannosyl)2-beta-D-mannosyl-diacetylchitobiosyldiphosphodolichol, human liver homolog  (cytosol)

92. Glycolipid 1,2-alpha-D-mannosyltransferase (liver)
   GDP-D-mannose + 0.1 (alpha-D-mannosyl)2-beta-D-mannosyl-diacetylchitobiosyldiphosphodolichol, human liver homolog => 0.1 (alpha-D-mannosyl)3-beta-D-mannosyl-diacetylchitodiphosphodolichol, human liver homolog + GDP + h(c)  (cytosol)

93. Glycolipid 1,2-alpha-D-mannosyltransferase (liver)
   0.1 (alpha-D-mannosyl)3-beta-D-mannosyl-diacetylchitodiphosphodolichol, human liver homolog + GDP-D-mannose => GDP + h(c) + 0.1 (alpha-D-Mannosyl)4-beta-D-mannosyl-diacetylchitobiosyldiphosphodolichol, human liver homolog  (cytosol)

94. m4mpdol flippase
   (alpha-D-Mannosyl)4-beta-D-mannosyl-diacetylchitobiosyldiphosphodolichol, human liver homolog [cytosol] => (alpha-D-Mannosyl)4-beta-D-mannosyl-diacetylchitobiosyldiphosphodolichol, human liver homolog [endoplasmic reticulum]

95. UDPglucose:dolichyl-phosphate beta-D-glucosyltransferase (liver)
   0.1 Dolichol phosphate, human liver homolog + UDPglucose => udp(c) + 0.1 Dolichyl beta-D-glucosyl phosphate, human liver homolog  (cytosol)
   Genes: ALG5

96. Dolichyl beta-D-glucosyl phosphate flippase (liver)
   0.1 Dolichyl beta-D-glucosyl phosphate, human liver homolog [cytosol] => 0.1 Dolichyl beta-D-glucosyl phosphate, human liver homolog [endoplasmic reticulum]

97. Dolichyl-beta-D-glucosyl-phosphate dolichylphosphohydrolase (liver)
   0.1 Dolichyl beta-D-glucosyl phosphate, human liver homolog + H2O => D-Glucose + H+ + 0.1 Dolichol phosphate, human liver homolog  (endoplasmic reticulum)

98. dolichyl-phosphate-glucose-glycolipid alpha-glucosyltransferase (liver)
   0.1 Dolichyl beta-D-glucosyl phosphate, human liver homolog + 0.1 (alpha-D-Mannosyl)8-beta-D-mannosyl-diacetylchitobiosyldiphosphodolichol, human liver homolog => H+ + 0.1 alpha-D-Glucosyl-(alpha-D-mannosyl)8-beta-D-mannosyl-diacetylchitobiosyldiphosphodolichol, human liver homolog + 0.1 Dolichol phosphate, human liver homolog  (endoplasmic reticulum)
   Genes: ALG6

99. dolichyl-phosphate-glucose-glycolipid alpha-glucosyltransferase (liver)
   0.1 Dolichyl beta-D-glucosyl phosphate, human liver homolog + 0.1 alpha-D-Glucosyl-(alpha-D-mannosyl)8-beta-D-mannosyl-diacetylchitobiosyldiphosphodolichol, human liver homolog => H+ + 0.1 Dolichol phosphate, human liver homolog + 0.1 (alpha-D-Glucosyl)2-(alpha-D-mannosyl)8-beta-D-mannosyl-diacetylchitobiosyldiphosphodolichol, human liver homolog  (endoplasmic reticulum)
   Genes: ALG8 or ALG8 or ALG8

100. dolichyl-phosphate-glucose-glycolipid alpha-glucosyltransferase (liver)
   0.1 Dolichyl beta-D-glucosyl phosphate, human liver homolog + 0.1 (alpha-D-Glucosyl)2-(alpha-D-mannosyl)8-beta-D-mannosyl-diacetylchitobiosyldiphosphodolichol, human liver homolog => H+ + 0.1 Dolichol phosphate, human liver homolog + 0.1 (alpha-D-Glucosyl)3-(alpha-D-mannosyl)8-beta-D-mannosyl-diacetylchitobiosyldiphosphodolichol, human liver homolog  (endoplasmic reticulum)
   Genes: ALG10

101. Dolichyl-diphosphooligosaccharide:protein-L-asparagine oligopolysaccharidotransferase (liver)
   protein-linked asparagine residue (N-glycosylation site) + 0.1 (alpha-D-Glucosyl)3-(alpha-D-mannosyl)8-beta-D-mannosyl-diacetylchitobiosyldiphosphodolichol, human liver homolog => 0.1 Dolichol diphosphate, human liver homolog + (alpha-D-Glucosyl)3-(alpha-D-mannosyl)8-beta-D-mannosyl-diacetylchitobiosyl-L-asparagine (protein) + H+  (endoplasmic reticulum)
   Genes: DAD1 and DDOST and RPN1 and RPN2

102. Dolichyl-diphosphate phosphohydrolase, human (liver)
   0.1 Dolichol diphosphate, human liver homolog + H2O => Phosphate + H+ + 0.1 Dolichol phosphate, human liver homolog  (endoplasmic reticulum)
   Genes: DOLPP1

103. dolichyl-phosphate-mannose-glycolipid alpha-mannosyltransferase (liver)
   0.1 (alpha-D-Mannosyl)5-beta-D-mannosyl-diacetylchitobiosyldiphosphodolichol, human liver homolog + 0.1 Dolichyl phosphate D-mannose, human liver homolog => 0.1 (alpha-D-Mannosyl)6-beta-D-mannosyl-diacetylchitobiosyldiphosphodolichol, human liver homolog + H+ + 0.1 Dolichol phosphate, human liver homolog  (endoplasmic reticulum)

104. dolichyl-phosphate-mannose-glycolipid alpha-mannosyltransferase (liver)
   0.1 (alpha-D-Mannosyl)6-beta-D-mannosyl-diacetylchitobiosyldiphosphodolichol, human liver homolog + 0.1 Dolichyl phosphate D-mannose, human liver homolog => H+ + 0.1 Dolichol phosphate, human liver homolog + 0.1 (alpha-D-Mannosyl)7-beta-D-mannosyl-diacetylchitobiosyldiphosphodolichol, human liver homolog  (endoplasmic reticulum)
   Genes: ALG12

105. dolichyl-phosphate-mannose-glycolipid alpha-mannosyltransferase (liver)
   0.1 Dolichyl phosphate D-mannose, human liver homolog + 0.1 (alpha-D-Mannosyl)7-beta-D-mannosyl-diacetylchitobiosyldiphosphodolichol, human liver homolog => 0.1 (alpha-D-Mannosyl)8-beta-D-mannosyl-diacetylchitobiosyldiphosphodolichol, human liver homolog + H+ + 0.1 Dolichol phosphate, human liver homolog  (endoplasmic reticulum)

106. geranylgeranyltransferase (uterus)
   16.5 Isopentenyl diphosphate + trans,trans,cis-Geranylgeranyl diphosphate => 0.1 Dehydrodolichol diphosphate, human uterine homolog + 16.5 Diphosphate  (cytosol)

107. dehydrodolichol diphosphate phosphatase (uterus)
   0.1 Dehydrodolichol diphosphate, human uterine homolog + H2O => 0.1 Dehydrodolichol phosphate, human uterine homolog + Phosphate + h(c)  (cytosol)

108. dehydrodolichol phosphate phosphatase (uterus)
   0.1 Dehydrodolichol phosphate, human uterine homolog + H2O => Phosphate + 0.1 Dehydrodolichol, human uterine homolog  (cytosol)

Subsystem: N-Glycan biosynthesis